A KEGG organism pathway
Organism: Paenibacillus donghaensis (Prokaryotes > Bacteria > Bacilli > Paenibacillus) (part 8 of 8)
Projected from a reference pathway through KEGG orthologs, so not all of it need apply to this organism.

Further reactions:
- D-Ribose <=> D-Ribose 5-phosphate. ATP + D-Ribose <=> ADP + D-Ribose 5-phosphate (R01051, EC 2.7.1.15). Catalysed by ribokinase: rbsK (B9T62_09435), rbsK (B9T62_37330).
- ADP-ribose <=> D-Ribose 5-phosphate. ADP-ribose + H2O <=> AMP + D-Ribose 5-phosphate (R01054, EC 3.6.1.13, 3.6.1.-). Catalysed by ADP-ribose diphosphatase: B9T62_21050.
- Butanal <=> Butanoyl-CoA. Butanal + CoA + NAD+ <=> Butanoyl-CoA + NADH + H+ (R01172, EC 1.2.1.10). Catalysed by acetaldehyde dehydrogenase (acetylating): B9T62_20520; acetaldehyde dehydrogenase / alcohol dehydrogenase: B9T62_21575.
- O-Acetyl-L-homoserine <=> L-Homocysteine. O-Acetyl-L-homoserine + Hydrogen sulfide <=> L-Homocysteine + Acetate (R01287, EC 2.5.1.49). Catalysed by O-acetylhomoserine (thiol)-lyase: B9T62_27600.
- 2-Oxosuccinamate <=> Oxaloacetate. 2-Oxosuccinamate + H2O <=> Oxaloacetate + Ammonia (R00348, EC 3.5.1.3). Catalysed by omega-amidase: B9T62_35050.
- 1,4-beta-D-Xylan <=> D-Xylose. D-Xylose + 1,4-beta-D-Xylan <=> 1,4-beta-D-Xylan + H2O (R01433, EC 3.2.1.37). Catalysed by xylan 1,4-beta-xylosidase: B9T62_00025, B9T62_13335, B9T62_16030, B9T62_22180, B9T62_23220, B9T62_23410, B9T62_34720; xylan 1,4-beta-xylosidase: B9T62_16050, B9T62_25995.
- D-Xylose <=> D-Xylonolactone. D-Xylose + NAD+ <=> D-Xylonolactone + NADH + H+ (R01429, EC 1.1.1.121, 1.1.1.175). Catalysed by D-xylose 1-dehydrogenase (NADP+, D-xylono-1,5-lactone-forming): B9T62_30000.
- D-Xylose <=> D-Xylonolactone. D-Xylose + NADP+ <=> D-Xylonolactone + NADPH + H+ (R01430, EC 1.1.1.179). Catalysed by D-xylose 1-dehydrogenase (NADP+, D-xylono-1,5-lactone-forming): B9T62_30000.
- D-Xylose <=> D-Xylulose (R01432, EC 5.3.1.5). Catalysed by xylose isomerase: xylA.
- Cob(I)alamin <=> Cobamide coenzyme. ATP + Cob(I)alamin <=> Triphosphate + Cobamide coenzyme (R01492, EC 2.5.1.17). Catalysed by cob(I)alamin adenosyltransferase: B9T62_03865.
- Deoxycytidine <=> dCMP. dCMP + H2O <=> Deoxycytidine + Orthophosphate (R01664, EC 3.1.3.5, 3.1.3.-). Catalysed by 5'-nucleotidase: B9T62_04565; 2',3'-cyclic-nucleotide 2'-phosphodiesterase / 3'-nucleotidase / 5'-nucleotidase: B9T62_33250; pyrimidine 5'-nucleotidase: B9T62_01610.
- Deoxycytidine <=> dCMP. ATP + Deoxycytidine <=> ADP + dCMP (R01666, EC 2.7.1.74). Catalysed by deoxyadenosine/deoxycytidine kinase: B9T62_06595.
- (R)-S-Lactoylglutathione <=> (R)-Lactate. (R)-S-Lactoylglutathione + H2O <=> Glutathione + (R)-Lactate (R01736, EC 3.1.2.6). Catalysed by hydroxyacylglutathione hydrolase: B9T62_02600, B9T62_27330.
- O-Acetyl-L-homoserine <=> L-Homoserine. Acetyl-CoA + L-Homoserine <=> CoA + O-Acetyl-L-homoserine (R01776, EC 2.3.1.31). Catalysed by homoserine O-acetyltransferase/O-succinyltransferase: B9T62_06780, B9T62_13155; homoserine O-succinyltransferase/O-acetyltransferase: B9T62_04110.
- O-Acetyl-L-homoserine <=> L-Homocysteine. O-Acetyl-L-homoserine + Thiosulfate + Thioredoxin + H+ <=> L-Homocysteine + Sulfite + Thioredoxin disulfide + Acetate (R02026). Catalysed by cystathionine gamma-synthase: B9T62_04115; O-acetylhomoserine (thiol)-lyase: B9T62_27600.
- Imidazole-4-acetaldehyde <=> Imidazole-4-acetate. Imidazole-4-acetaldehyde + NAD+ + H2O <=> Imidazole-4-acetate + NADH + H+ (R04065, EC 1.2.1.3). Catalysed by aldehyde dehydrogenase (NAD+): B9T62_30255.
- D-Mannitol 1-phosphate <=> D-Fructose 6-phosphate. D-Mannitol 1-phosphate + NAD+ <=> D-Fructose 6-phosphate + NADH + H+ (R00758, EC 1.1.1.17). Catalysed by mannitol-1-phosphate 5-dehydrogenase: B9T62_03215, B9T62_18070.
- (S)-Lactaldehyde <=> (S)-Lactate. (S)-Lactaldehyde + NAD+ + H2O <=> (S)-Lactate + NADH + H+ (R01446, EC 1.2.1.22). Catalysed by lactaldehyde dehydrogenase / glycolaldehyde dehydrogenase: B9T62_22255.
- (S)-Lactaldehyde <=> Methylglyoxal. (S)-Lactaldehyde + NADP+ <=> Methylglyoxal + NADPH + H+ (R02260, EC 1.1.1.283). Catalysed by methylglyoxal/glyoxal reductase: B9T62_07370, B9T62_25485, B9T62_30455.
- (S)-Lactaldehyde <=> Methylglyoxal. (S)-Lactaldehyde + NAD+ <=> Methylglyoxal + NADH + H+ (R10715, EC 1.1.1.6). Catalysed by glycerol dehydrogenase: gldA.
- Nicotinamide-beta-riboside <=> Nicotinamide. Nicotinamide-beta-riboside + Orthophosphate <=> Nicotinamide + alpha-D-Ribose 1-phosphate (R02294, EC 2.4.2.1). Catalysed by purine-nucleoside phosphorylase: B9T62_21015; purine-nucleoside phosphorylase: deoD.
- Nicotinamide-beta-riboside <=> Nicotinamide D-ribonucleotide. Nicotinamide D-ribonucleotide + H2O <=> Nicotinamide-beta-riboside + Orthophosphate (R02323, EC 3.1.3.5). Catalysed by 5'-nucleotidase: B9T62_04565; 2',3'-cyclic-nucleotide 2'-phosphodiesterase / 3'-nucleotidase / 5'-nucleotidase: B9T62_33250.
- Nicotinamide D-ribonucleotide <=> NAD+. NAD+ + H2O <=> AMP + Nicotinamide D-ribonucleotide (R00103, EC 3.6.1.22). Catalysed by NAD+ diphosphatase: B9T62_00270.
- Nicotinamide D-ribonucleotide <=> NAD+. ATP + Nicotinamide D-ribonucleotide <=> Diphosphate + NAD+ (R00137, EC 2.7.7.18). Catalysed by nicotinate-nucleotide adenylyltransferase: nadD.
- L-Rhamnose <=> L-Rhamnulose (R02437, EC 5.3.1.14). Catalysed by L-rhamnose isomerase: rhaA (B9T62_16010).
- L-Rhamnulose <=> L-Rhamnulose 1-phosphate. ATP + L-Rhamnulose <=> ADP + L-Rhamnulose 1-phosphate (R03014, EC 2.7.1.5). Catalysed by rhamnulokinase: B9T62_03380, rhaB.
- L-Rhamnulose 1-phosphate <=> Glycerone phosphate. L-Rhamnulose 1-phosphate <=> Glycerone phosphate + (S)-Lactaldehyde (R02263, EC 4.1.2.19). Catalysed by rhamnulose-1-phosphate aldolase: rhaD.
- Deoxycytidine <=> Deoxyuridine. Deoxycytidine + H2O <=> Deoxyuridine + Ammonia (R02485, EC 3.5.4.5). Catalysed by cytidine deaminase: cdd.
- Deoxyuridine <=> dUMP. ATP + Deoxyuridine <=> ADP + dUMP (R02099, EC 2.7.1.21). Catalysed by thymidine kinase: B9T62_21120.
- Deoxyuridine <=> dUMP. dUMP + H2O <=> Deoxyuridine + Orthophosphate (R02102, EC 3.1.3.5, 3.1.3.-). Catalysed by 5'-nucleotidase: B9T62_04565; 2',3'-cyclic-nucleotide 2'-phosphodiesterase / 3'-nucleotidase / 5'-nucleotidase: B9T62_33250; pyrimidine 5'-nucleotidase: B9T62_01610.
- Deoxyuridine <=> Uracil. Deoxyuridine + Orthophosphate <=> Uracil + 2-Deoxy-D-ribose 1-phosphate (R02484, EC 2.4.2.2, 2.4.2.1). Catalysed by pyrimidine-nucleoside phosphorylase: deoA; purine-nucleoside phosphorylase: B9T62_21015; purine-nucleoside phosphorylase: deoD.
- (R)-S-Lactoylglutathione <=> Methylglyoxal. (R)-S-Lactoylglutathione <=> Glutathione + Methylglyoxal (R02530, EC 4.4.1.5). Catalysed by lactoylglutathione lyase: B9T62_05825, B9T62_31535.
- Mannitol <=> D-Mannitol 1-phosphate. Protein N(pi)-phospho-L-histidine + Mannitol <=> Protein histidine + D-Mannitol 1-phosphate (R02704, EC 2.7.1.197). Catalysed by mannitol PTS system EIIA component: B9T62_03210; mannitol PTS system EIICBA or EIICB component: B9T62_03200.
- beta-D-Fructose 6-phosphate <=> alpha-D-Glucose 6-phosphate. alpha-D-Glucose 6-phosphate <=> beta-D-Fructose 6-phosphate (R02740, EC 5.3.1.9). Catalysed by glucose-6-phosphate isomerase: B9T62_01330.
- 2-Deoxy-D-ribose 1-phosphate <=> 2-Deoxy-D-ribose 5-phosphate (R02749, EC 5.4.2.7). Catalysed by phosphopentomutase: deoB.
- 2-Deoxy-D-ribose 5-phosphate <=> D-Glyceraldehyde 3-phosphate. 2-Deoxy-D-ribose 5-phosphate <=> D-Glyceraldehyde 3-phosphate + Acetaldehyde (R01066, EC 4.1.2.4). Catalysed by deoxyribose-phosphate aldolase: deoC (B9T62_10685).
- 2-Deoxy-D-ribose 5-phosphate <=> Deoxyribose. 2-Deoxy-D-ribose 5-phosphate + ADP <=> Deoxyribose + ATP (R02750, EC 2.7.1.15). Catalysed by ribokinase: rbsK.
- 3-Oxoacyl-[acyl-carrier protein] <=> (3R)-3-Hydroxyacyl-[acyl-carrier protein]. (3R)-3-Hydroxyacyl-[acyl-carrier protein] + NADP+ <=> 3-Oxoacyl-[acyl-carrier protein] + NADPH + H+ (R02767, EC 1.1.1.100). Catalysed by 3-oxoacyl-[acyl-carrier protein] reductase: fabG, B9T62_06385, B9T62_11215, B9T62_12595, B9T62_16255, B9T62_21905, B9T62_23120, B9T62_36415.
- (3R)-3-Hydroxyacyl-[acyl-carrier protein] <=> trans-2,3-Dehydroacyl-[acyl-carrier protein]. (3R)-3-Hydroxyacyl-[acyl-carrier protein] <=> trans-2,3-Dehydroacyl-[acyl-carrier protein] + H2O (R10208, EC 4.2.1.59). Catalysed by 3-hydroxyacyl-[acyl-carrier-protein] dehydratase: B9T62_04890, fabZ, B9T62_36470.
- UDP-N-acetylmuramoyl-L-alanine <=> UDP-N-acetylmuramoyl-L-alanyl-D-glutamate. ATP + UDP-N-acetylmuramoyl-L-alanine + D-Glutamate <=> ADP + Orthophosphate + UDP-N-acetylmuramoyl-L-alanyl-D-glutamate (R02783, EC 6.3.2.9). Catalysed by UDP-N-acetylmuramoylalanine--D-glutamate ligase: B9T62_23825.
- UDP-N-acetylmuramoyl-L-alanyl-gamma-D-glutamyl-L-lysine <=> UDPMurNAc(oyl-L-Ala-D-gamma-Glu-L-Lys-D-Ala-D-Ala). ATP + UDP-N-acetylmuramoyl-L-alanyl-gamma-D-glutamyl-L-lysine + D-Alanyl-D-alanine <=> ADP + Orthophosphate + UDPMurNAc(oyl-L-Ala-D-gamma-Glu-L-Lys-D-Ala-D-Ala) (R04573, EC 6.3.2.10). Catalysed by UDP-N-acetylmuramoyl-tripeptide--D-alanyl-D-alanine ligase: B9T62_23835.
- UDPMurNAc(oyl-L-Ala-D-gamma-Glu-L-Lys-D-Ala-D-Ala) <=> MurAc(oyl-L-Ala-D-gamma-Glu-L-Lys-D-Ala-D-Ala)-diphospho-undecaprenol. UDPMurNAc(oyl-L-Ala-D-gamma-Glu-L-Lys-D-Ala-D-Ala) + di-trans,poly-cis-Undecaprenyl phosphate <=> UMP + MurAc(oyl-L-Ala-D-gamma-Glu-L-Lys-D-Ala-D-Ala)-diphospho-undecaprenol (R05629, EC 2.7.8.13). Catalysed by phospho-N-acetylmuramoyl-pentapeptide-transferase: mraY, B9T62_23830.
- MurAc(oyl-L-Ala-D-gamma-Glu-L-Lys-D-Ala-D-Ala)-diphospho-undecaprenol <=> Undecaprenyl-diphospho-N-acetylmuramoyl-(N-acetylglucosamine)-L-alanyl-gamma-D-glutamyl-L-lysyl-D-alanyl-D-alanine. MurAc(oyl-L-Ala-D-gamma-Glu-L-Lys-D-Ala-D-Ala)-diphospho-undecaprenol + UDP-N-acetyl-alpha-D-glucosamine <=> Undecaprenyl-diphospho-N-acetylmuramoyl-(N-acetylglucosamine)-L-alanyl-gamma-D-glutamyl-L-lysyl-D-alanyl-D-alanine + UDP (R05662, EC 2.4.1.227). Catalysed by UDP-N-acetylglucosamine--N-acetylmuramyl-(pentapeptide) pyrophosphoryl-undecaprenol N-acetylglucosamine transferase: B9T62_01925, murG.
- XTP <=> Xanthosine 5'-phosphate. XTP + H2O <=> Xanthosine 5'-phosphate + Diphosphate (R02720, EC 3.6.1.66). Catalysed by XTP/dITP diphosphohydrolase: B9T62_25525.
- Pantetheine <=> Pantetheine 4'-phosphate. ATP + Pantetheine <=> ADP + Pantetheine 4'-phosphate (R02971, EC 2.7.1.33). Catalysed by type III pantothenate kinase: B9T62_32435.
- 3-Mercaptolactate <=> Mercaptopyruvate. 3-Mercaptolactate + NAD+ <=> Mercaptopyruvate + NADH + H+ (R03104, EC 1.1.1.27). Catalysed by L-lactate dehydrogenase: B9T62_13900, B9T62_34165.
- UDP-N-acetylmuramoyl-L-alanine <=> UDP-N-acetylmuramate. ATP + UDP-N-acetylmuramate + L-Alanine <=> ADP + Orthophosphate + UDP-N-acetylmuramoyl-L-alanine (R03193, EC 6.3.2.8). Catalysed by UDP-N-acetylmuramate--alanine ligase: B9T62_25140.
- O-Acetyl-L-homoserine <=> L-Cystathionine. O-Acetyl-L-homoserine + L-Cysteine <=> L-Cystathionine + Acetate (R03217, EC 2.5.1.48). Catalysed by cystathionine gamma-synthase: B9T62_04115.
- 4-Trimethylammoniobutanal <=> 4-Trimethylammoniobutanoate. 4-Trimethylammoniobutanal + NAD+ + H2O <=> 4-Trimethylammoniobutanoate + NADH + H+ (R03283, EC 1.2.1.3). Catalysed by aldehyde dehydrogenase (NAD+): B9T62_30255.
- 2-Carboxy-2,5-dihydro-5-oxofuran-2-acetate <=> 2-Oxo-2,3-dihydrofuran-5-acetate. 2-Carboxy-2,5-dihydro-5-oxofuran-2-acetate <=> 2-Oxo-2,3-dihydrofuran-5-acetate + CO2 (R03470, EC 4.1.1.44). Catalysed by 4-carboxymuconolactone decarboxylase: B9T62_05935.
- 2',3'-Cyclic AMP <=> 3'-AMP. 2',3'-Cyclic AMP + H2O <=> 3'-AMP (R03537, EC 3.1.4.16). Catalysed by 2',3'-cyclic-nucleotide 2'-phosphodiesterase / 3'-nucleotidase / 5'-nucleotidase: B9T62_33250; 2',3'-cyclic-nucleotide 2'-phosphodiesterase: B9T62_16205.
- 3'-AMP <=> Adenosine. 3'-AMP + H2O <=> Adenosine + Orthophosphate (R01562, EC 3.1.3.6). Catalysed by 2',3'-cyclic-nucleotide 2'-phosphodiesterase / 3'-nucleotidase / 5'-nucleotidase: B9T62_33250.
- 2',3'-Cyclic UMP <=> 3'-UMP. 2',3'-Cyclic UMP + H2O <=> 3'-UMP (R03538, EC 3.1.4.16). Catalysed by 2',3'-cyclic-nucleotide 2'-phosphodiesterase / 3'-nucleotidase / 5'-nucleotidase: B9T62_33250; 2',3'-cyclic-nucleotide 2'-phosphodiesterase: B9T62_16205.
- 3'-UMP <=> Uridine. 3'-UMP + H2O <=> Uridine + Orthophosphate (R01877, EC 3.1.3.6). Catalysed by 2',3'-cyclic-nucleotide 2'-phosphodiesterase / 3'-nucleotidase / 5'-nucleotidase: B9T62_33250.
- Carbamate <=> Carbamoyl phosphate. ATP + Carbamate <=> ADP + Carbamoyl phosphate (R01395, EC 6.3.5.5). Catalysed by carbamoyl-phosphate synthase large subunit: B9T62_23680; carbamoyl-phosphate synthase small subunit: B9T62_23685.
- L-Selenocysteine <=> L-Alanine + Hydrogen selenide. L-Selenocysteine + Reduced acceptor <=> Hydrogen selenide + L-Alanine + Acceptor (R03599, EC 4.4.1.16). Catalysed by cysteine desulfurase / selenocysteine lyase: B9T62_04470.
- Selenophosphoric acid <=> L-Selenocysteinyl-tRNA(Sec). L-Seryl-tRNA(Sec) + Selenophosphoric acid <=> L-Selenocysteinyl-tRNA(Sec) + Orthophosphate (R08219, EC 2.9.1.1). Catalysed by L-seryl-tRNA(Ser) seleniumtransferase: B9T62_27620.
- Glutaminyl-tRNA <=> L-Glutamine. ATP + L-Glutamine + tRNA(Gln) <=> AMP + Diphosphate + Glutaminyl-tRNA (R03652, EC 6.1.1.18). Catalysed by glutaminyl-tRNA synthetase: B9T62_29720.
- Phylloquinone <=> Phylloquinol. Phylloquinone + NADH + H+ <=> Phylloquinol + NAD+ (R03816, EC 1.6.5.2). Catalysed by NAD(P)H dehydrogenase (quinone): B9T62_06150, B9T62_30585; NAD(P)H dehydrogenase (quinone): B9T62_11840, B9T62_30955.
- Glutaminyl-tRNA <=> L-Glutamyl-tRNA(Gln). Glutaminyl-tRNA + L-Glutamate + Orthophosphate + ADP <=> L-Glutamyl-tRNA(Gln) + L-Glutamine + ATP + H2O (R03905, EC 6.3.5.7). Catalysed by aspartyl-tRNA(Asn)/glutamyl-tRNA(Gln) amidotransferase subunit A: B9T62_27270; aspartyl-tRNA(Asn)/glutamyl-tRNA(Gln) amidotransferase subunit B: B9T62_27265; aspartyl-tRNA(Asn)/glutamyl-tRNA(Gln) amidotransferase subunit C: B9T62_27275.
- L-Glutamyl-tRNA(Gln) <=> L-Glutamate. ATP + L-Glutamate + tRNA(Gln) <=> AMP + Diphosphate + L-Glutamyl-tRNA(Gln) (R03651, EC 6.1.1.24). Catalysed by nondiscriminating glutamyl-tRNA synthetase: B9T62_28785.
- 2',3'-Cyclic CMP <=> 3'-CMP. 2',3'-Cyclic CMP + H2O <=> 3'-CMP (R03929, EC 3.1.4.16). Catalysed by 2',3'-cyclic-nucleotide 2'-phosphodiesterase / 3'-nucleotidase / 5'-nucleotidase: B9T62_33250; 2',3'-cyclic-nucleotide 2'-phosphodiesterase: B9T62_16205.
- 3'-CMP <=> Cytidine. 3'-CMP + H2O <=> Cytidine + Orthophosphate (R02370, EC 3.1.3.6). Catalysed by 2',3'-cyclic-nucleotide 2'-phosphodiesterase / 3'-nucleotidase / 5'-nucleotidase: B9T62_33250.
- 2-Aminoethylphosphonate <=> Phosphonoacetaldehyde. 2-Aminoethylphosphonate + Pyruvate <=> Phosphonoacetaldehyde + L-Alanine (R04152, EC 2.6.1.37). Catalysed by 2-aminoethylphosphonate-pyruvate transaminase: phnW (B9T62_17300).
- alpha-D-Galactosyl-(1->4)-beta-D-galactosyl-(1->4)-beta-D-glucosyl-(1<->1)-ceramide <=> Lactosylceramide. alpha-D-Galactosyl-(1->4)-beta-D-galactosyl-(1->4)-beta-D-glucosyl-(1<->1)-ceramide + H2O <=> D-Galactose + Lactosylceramide (R03618, EC 3.2.1.22). Catalysed by alpha-galactosidase: B9T62_13540; alpha-galactosidase: B9T62_01920, B9T62_02115, B9T62_05030, B9T62_08730, B9T62_17560, B9T62_25245, B9T62_37460.
- 5-Hydroxyindoleacetaldehyde <=> 5-Hydroxyindoleacetate. 5-Hydroxyindoleacetaldehyde + NAD+ + H2O <=> 5-Hydroxyindoleacetate + H+ + NADH (R04903, EC 1.2.1.3). Catalysed by aldehyde dehydrogenase (NAD+): B9T62_30255.
- L-Selenocysteine <=> L-Selenocystathionine. O-Phosphorylhomoserine + L-Selenocysteine <=> L-Selenocystathionine + Orthophosphate (R04944, EC 2.5.1.48). Catalysed by cystathionine gamma-synthase: B9T62_04115.
- L-Selenocystathionine <=> Selenohomocysteine. L-Selenocystathionine + H2O <=> Selenohomocysteine + Ammonia + Pyruvate (R04941, EC 4.4.1.13). Catalysed by cysteine-S-conjugate beta-lyase: B9T62_06605.
- Selenohomocysteine <=> L-Selenomethionine. Selenohomocysteine + 5-Methyltetrahydropteroyltri-L-glutamate <=> L-Selenomethionine + Tetrahydropteroyltri-L-glutamate (R09365, EC 2.1.1.13, 2.1.1.14). Catalysed by 5-methyltetrahydrofolate--homocysteine methyltransferase: metH; 5-methyltetrahydropteroyltriglutamate--homocysteine methyltransferase: metE; methionine synthase / methylenetetrahydrofolate reductase (NADH): B9T62_09745.
- L-Selenomethionine <=> Methaneselenol. L-Selenomethionine + H2O <=> Methaneselenol + Ammonia + 2-Oxobutanoate (R04770, EC 4.4.1.11). Catalysed by methionine-gamma-lyase: B9T62_17785.
- L-Selenomethionine <=> Selenomethionyl-tRNA(Met). ATP + L-Selenomethionine + tRNA(Met) <=> AMP + Diphosphate + Selenomethionyl-tRNA(Met) (R04773, EC 6.1.1.10). Catalysed by methionyl-tRNA synthetase: B9T62_06730, B9T62_21520.
- L-Selenocysteine <=> L-Selenocystathionine. O-Succinyl-L-homoserine + L-Selenocysteine <=> L-Selenocystathionine + Succinate (R04946, EC 2.5.1.48). Catalysed by cystathionine gamma-synthase: B9T62_04115.
- D-Urobilinogen <=> Bilirubin beta-diglucuronide. Bilirubin beta-diglucuronide + 2 H2O + 3 Reduced acceptor <=> D-Urobilinogen + 2 D-Glucuronate + 3 Acceptor (R04979, EC 3.2.1.31). Catalysed by beta-glucuronidase: B9T62_13000, B9T62_19875.
- 2',3'-Cyclic GMP <=> Guanosine 3'-phosphate. 2',3'-Cyclic GMP + H2O <=> Guanosine 3'-phosphate (R05135, EC 3.1.4.16). Catalysed by 2',3'-cyclic-nucleotide 2'-phosphodiesterase / 3'-nucleotidase / 5'-nucleotidase: B9T62_33250; 2',3'-cyclic-nucleotide 2'-phosphodiesterase: B9T62_16205.
- Guanosine 3'-phosphate <=> Guanosine. Guanosine 3'-phosphate + H2O <=> Guanosine + Orthophosphate (R02148, EC 3.1.3.6). Catalysed by 2',3'-cyclic-nucleotide 2'-phosphodiesterase / 3'-nucleotidase / 5'-nucleotidase: B9T62_33250.
- trans-3-Chloroacrylic acid <=> trans-3-Chloroallyl aldehyde. trans-3-Chloroallyl aldehyde + H2O <=> trans-3-Chloroacrylic acid + 2 H+ (R05237, EC 1.2.1.3). Catalysed by aldehyde dehydrogenase (NAD+): B9T62_30255.
- trans-3-Chloroallyl aldehyde <=> trans-3-Chloro-2-propene-1-ol. trans-3-Chloro-2-propene-1-ol + NAD+ <=> trans-3-Chloroallyl aldehyde + NADH + H+ (R05233, EC 1.1.1.1). Catalysed by acetaldehyde dehydrogenase / alcohol dehydrogenase: B9T62_21575.
- cis-3-Chloroacrylic acid <=> cis-3-Chloroallyl aldehyde. cis-3-Chloroallyl aldehyde + H2O <=> cis-3-Chloroacrylic acid + 2 H+ (R05238, EC 1.2.1.3). Catalysed by aldehyde dehydrogenase (NAD+): B9T62_30255.
- cis-3-Chloroallyl aldehyde <=> cis-3-Chloro-2-propene-1-ol. cis-3-Chloro-2-propene-1-ol + NAD+ <=> cis-3-Chloroallyl aldehyde + NADH + H+ (R05234, EC 1.1.1.1). Catalysed by acetaldehyde dehydrogenase / alcohol dehydrogenase: B9T62_21575.
- Chloroacetic acid <=> Chloroacetaldehyde. Chloroacetaldehyde + NAD+ + H2O <=> Chloroacetic acid + NADH + H+ (R05286, EC 1.2.1.3). Catalysed by aldehyde dehydrogenase (NAD+): B9T62_30255.
- Chloroacetic acid <=> Glycolate. Chloroacetic acid + H2O <=> Glycolate + Hydrochloric acid (R05287, EC 3.8.1.2). Catalysed by 2-haloacid dehalogenase: B9T62_37925.
- 4-Chlorocatechol <=> 5-Chloro-2-hydroxymuconic semialdehyde. 4-Chlorocatechol + Oxygen <=> 5-Chloro-2-hydroxymuconic semialdehyde (R05406, EC 1.13.11.2). Catalysed by catechol 2,3-dioxygenase: B9T62_08810.
- Cyanuric acid <=> 1-Carboxybiuret. Cyanuric acid + H2O <=> 1-Carboxybiuret (R12332, EC 3.5.2.15). Catalysed by cyanuric acid amidohydrolase: B9T62_31045.
- Biuret <=> Urea-1-carboxylate. Biuret + H2O <=> Urea-1-carboxylate + Ammonia (R05563, EC 3.5.1.84). Catalysed by biuret amidohydrolase: B9T62_31065.
- (R)-Lipoate <=> Lipoyl-AMP. ATP + (R)-Lipoate <=> Diphosphate + Lipoyl-AMP (R07770, EC 6.3.1.20). Catalysed by lipoate---protein ligase: B9T62_01450.
- 1D-chiro-Inositol <=> 1-Keto-D-chiro-inositol. 1D-chiro-Inositol + NAD+ <=> 1-Keto-D-chiro-inositol + NADH + H+ (R09951, EC 1.1.1.369). Catalysed by myo-inositol 2-dehydrogenase / D-chiro-inositol 1-dehydrogenase: B9T62_29905, iolG.
- scyllo-Inositol <=> 2,4,6/3,5-Pentahydroxycyclohexanone. scyllo-Inositol + NADP+ <=> 2,4,6/3,5-Pentahydroxycyclohexanone + NADPH + H+ (R09954, EC 1.1.1.-). Catalysed by scyllo-inositol 2-dehydrogenase (NADP+): B9T62_07985, B9T62_37510.
- Linamarin <=> Acetone cyanohydrin. Linamarin + H2O <=> Acetone cyanohydrin + beta-D-Glucose (R10040, EC 3.2.1.21). Catalysed by beta-glucosidase: B9T62_03165, B9T62_06335, B9T62_19880, B9T62_22310, B9T62_24770, B9T62_27645, B9T62_33200, B9T62_37195.
- Propan-2-ol <=> Acetone. Acetone + NADPH + H+ <=> Propan-2-ol + NADP+ (R01550, EC 1.1.1.80). Catalysed by isopropanol dehydrogenase (NADP+): B9T62_07995.
- Propane-1,2-diol <=> Hydroxyacetone. Propane-1,2-diol + NAD+ <=> Hydroxyacetone + NADH + H+ (R10717, EC 1.1.1.6). Catalysed by glycerol dehydrogenase: gldA.
- (S)-2-Aminobutanoate <=> 2-Oxobutanoate. (S)-2-Aminobutanoate + 2-Oxoglutarate <=> 2-Oxobutanoate + L-Glutamate (R10991, EC 2.6.1.42). Catalysed by branched-chain amino acid aminotransferase: ilvE.
- (S)-2-Aminobutanoate <=> 2-Oxobutanoate. L-Alanine + 2-Oxobutanoate <=> Pyruvate + (S)-2-Aminobutanoate (R10992, EC 2.6.1.44). Catalysed by alanine-glyoxylate transaminase / (R)-3-amino-2-methylpropionate-pyruvate transaminase: B9T62_34795.
- (R)-Lipoate <=> Enzyme N6-(lipoyl)lysine. ATP + (R)-Lipoate + [Lipoyl-carrier protein]-L-lysine <=> Protein N6-(lipoyl)lysine + AMP + Diphosphate (R11143, EC 6.3.1.20). Catalysed by lipoate---protein ligase: B9T62_01450.
- Isomaltose <=> D-Glucose. Isomaltose + H2O <=> alpha-D-Glucose + D-Glucose (R01718, EC 3.2.1.10). Catalysed by oligo-1,6-glucosidase: B9T62_04365, B9T62_25560, B9T62_26630.
- Oxamate <=> Oxalate. Oxamate + H2O <=> Oxalate + Ammonia (R11617, EC 3.5.1.126). Catalysed by oxamate amidohydrolase: ggt (B9T62_01970).
- Acyl-[acyl-carrier protein] <=> Acyl phosphate. Acyl-[acyl-carrier protein] + Orthophosphate <=> Acyl phosphate + Acyl-carrier protein (R12240, EC 2.3.1.274). Catalysed by phosphate acyltransferase: B9T62_11200.
- (R)-Lipoate <=> Lipoylprotein. ATP + (R)-Lipoate + Glycine cleavage system H <=> Lipoylprotein + AMP + Diphosphate (R12433, EC 6.3.1.20). Catalysed by lipoate---protein ligase: B9T62_01450.
- Dihydrolipoate <=> Dihydrolipoyl-AMP. ATP + Dihydrolipoate <=> Dihydrolipoyl-AMP + Diphosphate (R12434). Catalysed by lipoate---protein ligase: B9T62_01450.
- Daidzin <=> Daidzein. Daidzin + H2O <=> Daidzein + beta-D-Glucose (R13051, EC 3.2.1.21). Catalysed by beta-glucosidase: B9T62_03165, B9T62_06335, B9T62_19880, B9T62_22310, B9T62_24770, B9T62_27645, B9T62_33200, B9T62_37195.
- Acyl-[acyl-carrier protein] + Malonyl-[acyl-carrier protein] <=> 3-Oxoacyl-[acyl-carrier protein] + CO2 + Acyl-carrier protein (R02768, EC 2.3.1.179). Catalysed by 3-oxoacyl-[acyl-carrier-protein] synthase II: B9T62_04880, B9T62_04895, fabF, B9T62_34425, B9T62_36475.

Other genes on the map:
- atpB (B9T62_29545): ATP synthase F0 subunit A [K02108]
- atpF (B9T62_29535): ATP synthase F0 subunit B [K02109]
- B9T62_29540: F0F1 ATP synthase subunit C [K02110]
- B9T62_29525: F0F1 ATP synthase subunit alpha [K02111; EC 7.1.2.2, 7.2.2.1]
- atpD (B9T62_29515): F0F1 ATP synthase subunit beta [K02112; EC 7.1.2.2, 7.2.2.1]
- B9T62_29530: F0F1 ATP synthase subunit delta [K02113]
- B9T62_29510: F0F1 ATP synthase subunit epsilon [K02114]
- B9T62_29520: F0F1 ATP synthase subunit gamma [K02115]
- ctaD (B9T62_34920): cytochrome c oxidase subunit I [K02274; EC 7.1.1.9]
- coxB (B9T62_34915): cytochrome c oxidase subunit II [K02275; EC 7.1.1.9]
- B9T62_34925: cytochrome (ubi)quinol oxidase subunit III [K02276; EC 7.1.1.9]
- B9T62_34930: cytochrome C oxidase subunit IV [K02277; EC 7.1.1.9]
- B9T62_03390: fucose isomerase [K02431; EC 5.1.3.29]
- nagB (B9T62_06620): glucosamine-6-phosphate deaminase [K02564; EC 3.5.99.6]
- B9T62_09595: carboxypeptidase [K03693]
- B9T62_06900: pyridine nucleotide-disulfide oxidoreductase [K03885; EC 1.6.5.9]
- B9T62_26190: FAD-dependent oxidoreductase [K03885; EC 1.6.5.9]
- B9T62_26250: FAD-dependent oxidoreductase [K03885; EC 1.6.5.9]
- B9T62_34815: 6-phosphogluconate dehydrogenase [K03885; EC 1.6.5.9]
- B9T62_20100: 2Fe-2S ferredoxin [K03886; EC 7.1.1.8]
- B9T62_20095: cytochrome b6 [K03887; EC 7.1.1.8]
- B9T62_20090: menaquinol-cytochrome C reductase [K03888; EC 7.1.1.8]
- B9T62_26310: cell division protein FtsI [K05515; EC 3.4.16.4]
- B9T62_20430: D-alanyl-D-alanine carboxypeptidase [K07258; EC 3.4.16.4]
- B9T62_20930: D-alanyl-D-alanine carboxypeptidase [K07258; EC 3.4.16.4]
- B9T62_32005: hypothetical protein [K07258; EC 3.4.16.4]
- B9T62_32525: D-alanyl-D-alanine carboxypeptidase [K07258; EC 3.4.16.4]
- B9T62_29805: peptidase M15 [K07260; EC 3.4.17.14]
- B9T62_30900: D-Ala-D-Ala carboxypeptidase VanY [K07260; EC 3.4.17.14]
- B9T62_23845: stage V sporulation protein D [K08384]
- B9T62_23850: stage V sporulation protein D [K08724]
- B9T62_01385: aspartate aminotransferase [K08969; EC 2.6.1.117]
- B9T62_14780: penicillin-binding protein [K12555; EC 2.4.99.28, 3.4.16.4]
- B9T62_28880: hypothetical protein [K12555; EC 2.4.99.28, 3.4.16.4]
- B9T62_32645: carboxypeptidase [K21464; EC 2.4.99.28, 3.4.16.4]

The pathway described above: Metabolic pathways - Paenibacillus donghaensis
KEGG pathway pdh01100

Modules complete in this genome:
- Lysine biosynthesis, DAP dehydrogenase pathway, aspartate => lysine (M00526)
- Lysine biosynthesis, DAP aminotransferase pathway, aspartate => lysine (M00527)
- Valine/isoleucine biosynthesis, pyruvate => valine / 2-oxobutanoate => isoleucine (M00019)
- Serine biosynthesis, glycerate-3P => serine (M00020)
- Cysteine biosynthesis, serine => cysteine (M00021)
- Shikimate pathway, phosphoenolpyruvate + erythrose-4P => chorismate (M00022)
- Riboflavin biosynthesis, plants and bacteria, GTP => riboflavin/FMN/FAD (M00125)
- C10-C20 isoprenoid biosynthesis, bacteria (M00364)
- Histidine biosynthesis, PRPP => histidine (M00026)
- Ornithine biosynthesis, glutamate => ornithine (M00028)
- Pyrimidine degradation, uracil => beta-alanine, thymine => 3-aminoisobutanoate (M00046)
- De novo purine biosynthesis, PRPP + glutamine => IMP (M00048)
- Adenine ribonucleotide biosynthesis, IMP => ADP,ATP (M00049)
- Guanine ribonucleotide biosynthesis, IMP => GDP,GTP (M00050)
- Pyrimidine ribonucleotide biosynthesis, UMP => UDP/UTP,CDP/CTP (M00052)
- Deoxyribonucleotide biosynthesis, ADP/GDP/CDP/UDP => dATP/dGTP/dCTP/dUTP (M00053)
- beta-Oxidation, acyl-CoA synthesis (M00086)
- Glucuronate degradation, glucuronate => pyruvate + glyceraldehyde-3P (M00061)
- C1-unit interconversion, prokaryotes (M00140)
- Formaldehyde assimilation, ribulose monophosphate pathway (M00345)
- Citrate cycle, first carbon oxidation, oxaloacetate => 2-oxoglutarate (M00010)
- Citrate cycle, second carbon oxidation, 2-oxoglutarate => oxaloacetate (M00011)
- Glycolysis, core module involving three-carbon compounds (M00002)
- Pentose phosphate pathway (Pentose phosphate cycle) (M00004)
- PRPP biosynthesis, ribose-5P => PRPP (M00005)
- Pentose phosphate pathway, oxidative phase, glucose-6P => ribulose-5P (M00006)
- Glycolysis (Embden-Meyerhof pathway), glucose => pyruvate (M00001)
- NAD biosynthesis, aspartate => quinolinate => NAD (M00115)
- Pantothenate biosynthesis, valine/L-aspartate => pantothenate (M00119)
- Pentose phosphate pathway, non-oxidative phase, fructose-6P => ribose-5P (M00007)
- Citrate cycle (TCA cycle, Krebs cycle) (M00009)
- Proline biosynthesis, glutamate => proline (M00015)
- Methionine biosynthesis, aspartate => homoserine => methionine (M00017)
- Threonine biosynthesis, aspartate => homoserine => threonine (M00018)
- Coenzyme A biosynthesis, pantothenate => CoA (M00120)
- Cobalamin biosynthesis, cobyrinate a,c-diamide => cobalamin (M00122)
- C5 isoprenoid biosynthesis, non-mevalonate pathway (M00096)
- Assimilatory sulfate reduction, sulfate => H2S (M00176)
- Cytochrome bc1 complex respiratory unit (M00151)
- Cytochrome c oxidase, prokaryotes (M00155)
- UDP-Glc biosynthesis, Glc => UDP-Glc (M00549)
- Glycine cleavage system (M00621)
- Galactose degradation, Leloir pathway, galactose => alpha-D-glucose-1P (M00632)
- Cytochrome aa3-600 menaquinol oxidase (M00416)
- UDP-Gal biosynthesis, Gal => UDP-Gal (M00554)
- Isoleucine biosynthesis, threonine => 2-oxobutanoate => isoleucine (M00570)
- Galacturonate degradation, bacteria, galacturonate => pyruvate + glyceraldehyde-3P (M00631)
- F-type ATPase, prokaryotes and chloroplasts (M00157)
- Phosphate acetyltransferase-acetate kinase pathway, acetyl-CoA => acetate (M00579)
- Pentose phosphate pathway, archaea, fructose-6P => ribose-5P (M00580)
- Leucine biosynthesis, 2-oxoisovalerate => 2-oxoisocaproate (M00432)
- Fatty acid biosynthesis, initiation (M00082)
- Fatty acid biosynthesis, elongation (M00083)
- CAM (Crassulacean acid metabolism), dark (M00168)
- Pyruvate oxidation, pyruvate => acetyl-CoA (M00307)
- Phosphatidylethanolamine (PE) biosynthesis, PA => PS => PE (M00093)
- Nitrogen fixation, nitrogen => ammonia (M00175)
- Arginine biosynthesis, ornithine => arginine (M00844)
- dTDP-L-Rha biosynthesis, Glc-1P => dTDP-L-Rha (M00793)
- Glycogen biosynthesis, glucose-1P => glycogen/starch (M00854)
- Lipoic acid biosynthesis, plants and bacteria, octanoyl-ACP => dihydrolipoyl-E2/H (M00881)
- Molybdenum cofactor biosynthesis, GTP => molybdenum cofactor (M00880)
- Pyrimidine deoxyribonucleotide biosynthesis, UDP => dTTP (M00938)
- UDP-GlcNAc biosynthesis, prokaryotes, Fru-6P => UDP-GlcNAc (M00909)
- Pyridoxal phosphate biosynthesis, R5P + glyceraldehyde-3P + glutamine => pyridoxal-P (M00916)
- Thiamine salvage pathway, HMP/HET => TMP (M00899)
- UDP-MurNAc biosynthesis, Fru-6P => UDP-MurNAc (M00995)
- GDP-L-Fuc biosynthesis, GDP-Man => GDP-L-Fuc (M01016)
- PreQ1 biosynthesis, GTP => 7-Aminomethyl-7-deazaguanine (M00988)
- UDP-ManNAcA biosynthesis, UDP-GlcNAc => UDP-ManNAcA (M01014)

Related pathways:
- Glycolysis / Gluconeogenesis; Citrate cycle (TCA cycle); Pentose phosphate pathway; Pentose and glucuronate interconversions; Fructose and mannose metabolism; Galactose metabolism; Ascorbate and aldarate metabolism; Fatty acid biosynthesis; Fatty acid degradation; Mycolic acid biosynthesis; Ubiquinone and other terpenoid-quinone biosynthesis; Oxidative phosphorylation; Arginine biosynthesis; Purine metabolism; Pyrimidine metabolism; Alanine, aspartate and glutamate metabolism; Glycine, serine and threonine metabolism; Monobactam biosynthesis; Cysteine and methionine metabolism; Valine, leucine and isoleucine degradation; Valine, leucine and isoleucine biosynthesis; Lysine biosynthesis; Lysine degradation; Arginine and proline metabolism; Carbapenem biosynthesis; Histidine metabolism; Tyrosine metabolism; Phenylalanine metabolism; Chlorocyclohexane and chlorobenzene degradation; Benzoate degradation; Tryptophan metabolism; Phenylalanine, tyrosine and tryptophan biosynthesis; Novobiocin biosynthesis; beta-Alanine metabolism; Taurine and hypotaurine metabolism; Phosphonate and phosphinate metabolism; Selenocompound metabolism; Cyanoamino acid metabolism; D-Amino acid metabolism; Glutathione metabolism; Starch and sucrose metabolism; Other glycan degradation; Other types of O-glycan biosynthesis; Mannose type O-glycan biosynthesis; Amino sugar and nucleotide sugar metabolism; Streptomycin biosynthesis; Polyketide sugar unit biosynthesis; Acarbose and validamycin biosynthesis; O-Antigen nucleotide sugar biosynthesis; O-Antigen repeat unit biosynthesis; Exopolysaccharide biosynthesis; Peptidoglycan biosynthesis; Teichoic acid biosynthesis; Glycerolipid metabolism; Inositol phosphate metabolism; Glycerophospholipid metabolism; Sphingolipid metabolism; Pyruvate metabolism; Dioxin degradation; Xylene degradation; Chloroalkane and chloroalkene degradation; Naphthalene degradation; Aminobenzoate degradation; Glyoxylate and dicarboxylate metabolism; Nitrotoluene degradation; Propanoate metabolism; Styrene degradation; Butanoate metabolism; C5-Branched dibasic acid metabolism; One carbon pool by folate; Methane metabolism; Carbon fixation by Calvin cycle; Other carbon fixation pathways; Thiamine metabolism; Riboflavin metabolism; Vitamin B6 metabolism; Nicotinate and nicotinamide metabolism; Pantothenate and CoA biosynthesis; Biotin metabolism; Lipoic acid metabolism; Folate biosynthesis; Atrazine degradation; Porphyrin metabolism; Terpenoid backbone biosynthesis; Nitrogen metabolism; Sulfur metabolism; Degradation of flavonoids; Biosynthesis of various plant secondary metabolites
